BiGGr 1392854_3: Arginine and proline metabolism
Organism: Escherichia coli M8 (genome 1392854.3)
38 reactions and 39 genes.
The model file names no subsystems; reactions are grouped by the subsystem or pathway that their identifiers have in BiGG, VMH, KEGG or MetaCyc, so a group may be only a fragment of its pathway.

- N(2)-acetyl-L-ornithine + H2O → acetate + L-ornithinium(1+) in the cytosol. acetylornithine deacetylase (EC 3.5.1.14, 3.5.1.16), encoded by MCKOFHNF_04427.
- carbamoyl phosphate(2-) + L-ornithinium(1+) ⇌ L-citrulline + hydron + phosphate in the cytosol. ornithine carbamoyltransferase, encoded by MCKOFHNF_04797 or MCKOFHNF_04797.
- L-aspartate(1-) + ATP(4-) + L-citrulline → adenosine 5'-monophosphate(2-) + (N(omega)-L-arginino)succinate(1-) + hydron + diphosphate(3-) in the cytosol. argininosuccinate synthase (EC 6.3.4.5), encoded by MCKOFHNF_03633.
- (N(omega)-L-arginino)succinate(1-) ⇌ L-argininium(1+) + fumarate(2-) in the cytosol. argininosuccinate lyase (EC 4.3.2.1), encoded by MCKOFHNF_04430.
- L-argininium(1+) + hydron → agmatinium(2+) + CO2 in the cytosol. arginine decarboxylase (EC 4.1.1.19), encoded by MCKOFHNF_04653.
- agmatinium(2+) + H2O → 1,4-butanediammonium + carbamimidic acid in the cytosol. agmatinase (EC 3.5.3.11), encoded by MCKOFHNF_03312.
- 2-oxoglutarate(2-) + 1,4-butanediammonium → 4-ammoniobutanal + L-glutamate(1-) in the cytosol. Putrescine Transaminase (EC 2.6.1.29, 2.6.1.82), encoded by MCKOFHNF_03530.
- 4-ammoniobutanal + H2O + NAD(1-) → gamma-aminobutyric acid + 2 hydron + NADH(2-) in the cytosol. Aminobutyraldehyde dehydrogenase (EC 1.2.1.-, 1.2.1.19, 1.2.1.3), encoded by MCKOFHNF_01646.
- gamma-aminobutyric acid + 2-oxoglutarate(2-) → L-glutamate(1-) + 4-oxobutanoate in the cytosol. 4-aminobutyrate transaminase (EC 2.6.1.19), encoded by MCKOFHNF_03026 or MCKOFHNF_01539.
- N(2)-acetyl-L-ornithine + 2-oxoglutarate(2-) ⇌ 2-acetamido-5-oxopentanoate + L-glutamate(1-) in the cytosol. acetylornithine transaminase (EC 2.6.1.11), encoded by MCKOFHNF_01933 or MCKOFHNF_03800 or MCKOFHNF_03026 or MCKOFHNF_01539.
- 2-acetamido-5-oxopentanoate + NADP(3-) + phosphate ⇌ N-acetyl-L-gamma-glutamyl phosphate(3-) + hydron + NADPH(4-) in the cytosol. N-acetyl-g-glutamyl-phosphate reductase (EC 1.2.1.38), encoded by MCKOFHNF_04428.
- L-gamma-glutamyl phosphate(2-) + hydron + NADPH(4-) → L-glutamic 5-semialdehyde zwitterion + NADP(3-) + phosphate in the cytosol. glutamate-5-semialdehyde dehydrogenase (EC 1.2.1.41), encoded by MCKOFHNF_00325.
- L-glutamic 5-semialdehyde zwitterion → (S)-1-pyrroline-5-carboxylate + H2O + hydron in the cytosol. L-glutamate 5-semialdehyde dehydratase (spontaneous), spontaneous (no gene).
- (S)-S-adenosyl-L-methionine + hydron → S-adenosylmethioninaminium + CO2 in the cytosol. adenosylmethionine decarboxylase (EC 4.1.1.50), encoded by MCKOFHNF_00116.
- S-adenosylmethioninaminium + 1,4-butanediammonium → 5'-S-methyl-5'-thioadenosine + hydron + spermidine(3+) in the cytosol. spermidine synthase (EC 2.5.1.16), encoded by MCKOFHNF_00117.
- 5'-S-methyl-5'-thioadenosine + H2O → S-methyl-5-thio-D-ribofuranose + adenine in the cytosol. methylthioadenosine nucleosidase (EC 3.2.2.16, 3.2.2.9), encoded by MCKOFHNF_00156.
- (S)-1-pyrroline-5-carboxylate + 2 hydron + NADPH(4-) → NADP(3-) + L-proline in the cytosol. pyrroline-5-carboxylate reductase (EC 1.5.1.2), encoded by MCKOFHNF_00476.
- H2O + NADP(3-) + 4-oxobutanoate → 2 hydron + NADPH(4-) + succinate(2-) in the cytosol. succinate-semialdehyde dehydrogenase (NADP) (EC 1.2.1.16, 1.2.1.79), encoded by MCKOFHNF_01732 or MCKOFHNF_03025.
- 2 H2O + 2 hydron + N(2)-(3-carboxylatopropionyl)-L-arginine(1-) → CO2 + 2 ammonium + N(2)-succinyl-L-ornithinate(1-) in the cytosol. Succinylarginine dihydrolase (EC 3.5.3.23), encoded by MCKOFHNF_01930.
- 2-oxoglutarate(2-) + N(2)-succinyl-L-ornithinate(1-) → L-glutamate(1-) + N-succinyl-L-glutamic 5-semialdehyde(2-) in the cytosol. Succinylornithine transaminase (EC 2.6.1.81), encoded by MCKOFHNF_01933.
- ATP(4-) + L-glutamate(1-) → ADP(3-) + L-gamma-glutamyl phosphate(2-) in the cytosol. glutamate 5-kinase (EC 2.7.2.11), encoded by MCKOFHNF_00324.
- acetyl-CoA(4-) + L-glutamate(1-) → N-acetyl-L-glutamate(2-) + coenzyme A(4-) + hydron in the cytosol. N-acetylglutamate synthase (EC 2.3.1.1), encoded by MCKOFHNF_03177.
- N-acetyl-L-glutamate(2-) + ATP(4-) → N-acetyl-L-gamma-glutamyl phosphate(3-) + ADP(3-) in the cytosol. acetylglutamate kinase (EC 2.7.2.8), encoded by MCKOFHNF_04429.
- hydron + L-ornithinium(1+) → CO2 + 1,4-butanediammonium in the cytosol. Ornithine Decarboxylase (EC 4.1.1.17), encoded by MCKOFHNF_03339 or MCKOFHNF_00821.
- H2O + NAD(1-) + N-succinyl-L-glutamic 5-semialdehyde(2-) → 2 hydron + NADH(2-) + N-(3-carboxylatopropanoyl)-L-glutamate(3-) in the cytosol. Succinylglutamic semialdehyde dehydrogenase (EC 1.2.1.71), encoded by MCKOFHNF_01931.
- H2O + N-(3-carboxylatopropanoyl)-L-glutamate(3-) → L-glutamate(1-) + succinate(2-) in the cytosol. Succinylglutamate desuccinylase (EC 3.5.1.96), encoded by MCKOFHNF_01929.
- L-proline + ubiquinone-8 → (S)-1-pyrroline-5-carboxylate + hydron + ubiquinol-8 in the cytosol. Proline dehydrogenase (q8), encoded by MCKOFHNF_01146.
- (S)-1-pyrroline-5-carboxylate + 2 H2O + NAD(1-) → L-glutamate(1-) + hydron + NADH(2-) in the cytosol. 1-pyrroline-5-carboxylate dehydrogenase (EC 1.2.1.88, 1.5.1.12), encoded by MCKOFHNF_01146.
- ATP(4-) + glutathionate(1-) + spermidine(3+) → ADP(3-) + glutathionylspermidinium(2+) + hydron + phosphate in the cytosol. Glutathionylspermidine synthetase (EC 6.3.1.8, 6.3.1.9), encoded by MCKOFHNF_03444.
- glutathionylspermidinium(2+) + H2O → glutathionate(1-) + spermidine(3+) in the cytosol. Glutathionylspermidine amidase (EC 3.5.1.-, 3.5.1.78), encoded by MCKOFHNF_03444.
- acetyl-CoA(4-) + spermidine(3+) → N(1)-acetylspermidinium(2+) + coenzyme A(4-) + hydron in the cytosol. Spermidine acetyltransferase (EC 2.3.1.57), encoded by MCKOFHNF_01765.
- acetyl-CoA(4-) + spermidine(3+) → coenzyme A(4-) + hydron + N(8)-acetylspermidinium(2+) in the cytosol. Spermidine acetyltransferase (N8) (EC 2.3.1.57, 2.6.1.29), encoded by MCKOFHNF_01765.
- cadaverine(2+) + S-adenosylmethioninaminium → 5'-S-methyl-5'-thioadenosine + hydron + aminopropylcadaverine(3+) in the cytosol. aminopropylcadaverine synthase (EC 2.5.1, 2.5.1.16), encoded by MCKOFHNF_00117.
- H2O + NAD(1-) + 4-oxobutanoate → 2 hydron + NADH(2-) + succinate(2-) in the cytosol. succinate-semialdehyde dehydrogenase (NAD) (EC 1.2.1.16, 1.2.1.24), encoded by MCKOFHNF_01732.
- L-argininium(1+) + succinyl-CoA(5-) → coenzyme A(4-) + hydron + N(2)-(3-carboxylatopropionyl)-L-arginine(1-) in the cytosol. Arginine succinyltransferase (EC 2.3.1.109), encoded by MCKOFHNF_01932.
- 2 ATP(4-) + L-glutamine + H2O + hydrogencarbonate → 2 ADP(3-) + carbamoyl phosphate(2-) + L-glutamate(1-) + 2 hydron + phosphate in the cytosol. carbamoyl-phosphate synthase (glutamine-hydrolysing) (EC 6.3.5.5), encoded by MCKOFHNF_00031 and MCKOFHNF_00032.
- L-argininium(1+) + hydron → agmatinium(2+) + CO2 in the periplasm. arginine decarboxylase (EC 4.1.1.19), encoded by MCKOFHNF_03314.
- H2O + L-prolinylglycine zwitterion → glycine + L-proline in the cytosol. aminopeptidase (pro-gly), encoded by MCKOFHNF_02845 or MCKOFHNF_01064 or MCKOFHNF_04803 or MCKOFHNF_00319.